# Viral life cycle - HIV-1 - Sphingomonas sp. NIC1
KEGG pathway snj03250
Organism: Sphingomonas sp. NIC1 (Prokaryotes > Bacteria > Alphaproteobacteria > Sphingomonas)
Projected from a reference pathway through KEGG orthologs, so not all of it need apply to this organism.
Class: Genetic Information Processing > Information processing in viruses

Genes
* A7E77_01710: peptidylprolyl isomerase [K03767; EC 5.2.1.8]
* A7E77_12050: peptidylprolyl isomerase [K03767; EC 5.2.1.8]
